Folate metabolism in Finegoldia magna ATCC 29328
Subsystem of AGORA2 Finegoldia magna ATCC 29328, a genome-scale metabolic model of Finegoldia magna ATCC 29328, version 2.01. It holds 30 reactions and 22 genes.

1. 4-amino-4-deoxychorismate synthase, EC 2.6.1.85
   chorismate + L-glutamine → 4-amino-4-deoxychorismate + L-glutamate  (cytosol)
   Genes: 334413.6.1255_22.peg or 334413.6.1256_21.peg

2. 4-aminobenzoate synthase, EC 4.1.3.38
   4-amino-4-deoxychorismate → 4-Aminobenzoate + H+ + Pyruvate  (cytosol)
   Genes: 334413.6.1254.peg

3. dihydropteroate synthase, EC 2.5.1.15
   2-Amino-4-hydroxy-6-hydroxymethyl-7,8-dihydropteridine + 4-Aminobenzoate → Dihydropteroate + H2O  (cytosol)
   Genes: g.927.peg.4

4. dihydrofolate synthase, EC 6.3.2.12
   ATP + Dihydropteroate + L-glutamate → ADP + 7,8-Dihydrofolate + H+ + phosphate  (cytosol)
   Genes: 334413.6.1291_11_19.peg

5. dihydrofolate reductase, EC 1.5.1.3
   7,8-Dihydrofolate + NADP+ ⇌ Folate + NADPH  (cytosol)
   Genes: g.927.peg.1253

6. Dihydrofolate Reductase, EC 1.5.1.3
   7,8-Dihydrofolate + H+ + NADPH ⇌ NADP+ + 5,6,7,8-Tetrahydrofolate  (cytosol)
   Genes: 334413.6.472_12.peg

7. Folylpolyglutamate Synthetase, EC 6.3.2.17
   ATP + 4 L-glutamate + 5,6,7,8-Tetrahydrofolate → pentaglutamyl folate (THF) + ADP + 3 H2O + H+ + phosphate  (cytosol)
   Genes: 334413.6.peg.1291

8. TetrahydrofolateL-glutamate gamma-ligase (ADP-forming), EC 6.3.2.17
   ATP + L-glutamate + 5,6,7,8-Tetrahydrofolate → ADP + H+ + phosphate + Tetrahydrofolyl-[Glu](2)  (cytosol)
   Genes: 334413.6.1291_11_19.peg

9. Formate-Tetrahydrofolate Ligase, EC 6.3.2.17
   ATP + Formate + 5,6,7,8-Tetrahydrofolate → 10-Formyltetrahydrofolate + ADP + phosphate  (cytosol)
   Genes: g.927.peg.1534

10. Folylpolyglutamate Synthetase (10Fthf), EC 6.3.2.17
   10-Formyltetrahydrofolate + ATP + 4 L-glutamate → 10-formyltetrahydrofolate-[Glu](5) + ADP + 3 H2O + H+ + phosphate  (cytosol)
   Genes: g.927.peg.257 and g.927.peg.257

11. Methenyltetrahydrofolate Cyclohydrolase, EC 3.5.4.9
   H2O + 5,10-Methenyltetrahydrofolate ⇌ 10-Formyltetrahydrofolate + H+  (cytosol)
   Genes: g.927.peg.1534 or (g.927.peg.1821 and g.927.peg.1821)

12. Glutamate formiminotransferase (EC 2.1.2.5) @ Glutamate formyltransferase
   5-Formiminotetrahydrofolate + L-glutamate ⇌ N-Formimidoyl-L-glutamate + H+ + 5,6,7,8-Tetrahydrofolate  (cytosol)
   Genes: g.927.peg.1767

13. Glycine Cleavage System, EC 2.1.2.10
   Glycine + NAD+ + 5,6,7,8-Tetrahydrofolate → CO2 + 5,10-Methylenetetrahydrofolate + NADH + Ammonium  (cytosol)
   Genes: g.927.peg.956

14. methylenetetrahydrofolate reductase NADPH2, EC 1.5.1.20
   5-Methyltetrahydrofolate + NADP+ ⇌ 2 H+ + 5,10-Methylenetetrahydrofolate + NADPH  (cytosol)

15. Methylenetetrahydrofolate Dehydrogenase (NADP), EC 1.5.1.5
   5,10-Methylenetetrahydrofolate + NADP+ ⇌ 5,10-Methenyltetrahydrofolate + NADPH  (cytosol)
   Genes: g.927.peg.1821 and g.927.peg.1821

16. aminomethyltransferase
   5-formyltetrahydrofolate(2-) + H+ ⇌ H2O + 5,10-Methenyltetrahydrofolate  (cytosol)
   Genes: g.927.peg.956

17. Formiminotetrahydrofolate Cyclodeaminase (Ec 4.3.1.4), EC 3.2.1.18
   5-Formiminotetrahydrofolate + 2 H+ ⇌ 5,10-Methenyltetrahydrofolate + Ammonium  (cytosol)
   Genes: g.927.peg.292

18. dihydropteroate synthase, EC 2.5.1.15
   4-Aminobenzoate + 6-hydroxymethyl-dihydropterin pyrophosphate → Dihydropteroate + Diphosphate  (cytosol)
   Genes: 334413.6.peg.1087

19. dihydropteroate synthase, EC 2.5.1.15
   2-Amino-4-hydroxy-6-hydroxymethyl-7,8-dihydropteridine diphosphate + 4-Aminobenzoate → Dihydropteroate + Diphosphate  (cytosol)
   Genes: 334413.6.1087.peg

20. alkaline phosphatase (Dihydroneopterin), EC 3.1.3.1
   7,8-dihydroneopterin 3-triphosphate(4-) + 3 H2O → Dihydroneopterin + 2 H+ + 3 phosphate  (cytosol)
   Genes: g.927.peg.249

21. dihydroneopterin aldolase, EC 4.1.2.25
   Dihydroneopterin → 2-Amino-4-hydroxy-6-hydroxymethyl-7,8-dihydropteridine + glycolaldehyde  (cytosol)
   Genes: 334413.6.1086_7.peg

22. 2-amino-4-hydroxy-6-hydroxymethyldihydropteridine diphosphokinase, EC 2.7.6.3
   2-Amino-4-hydroxy-6-hydroxymethyl-7,8-dihydropteridine + ATP → 2-Amino-4-hydroxy-6-hydroxymethyl-7,8-dihydropteridine diphosphate + AMP + H+  (cytosol)
   Genes: 334413.6.1086_7.peg

23. dihydroneopterin aldolase, EC 4.1.2.25
   Dihydroneopterin → 6-hydroxymethyl dihydropterin + glycolaldehyde  (cytosol)
   Genes: 334413.6.peg.1086

24. 6-hydroxymethyl-dihydropterin pyrophosphokinase, EC 2.7.6.3
   6-hydroxymethyl dihydropterin + ATP → 6-hydroxymethyl-dihydropterin pyrophosphate + AMP + H+  (cytosol)
   Genes: 334413.6.peg.1086

25. Dihydroneopterin triphosphate pyrophosphatase, EC 3.6.1.-
   7,8-dihydroneopterin 3-triphosphate(4-) + H2O → Dihydroneopterin monophosphate + H+ + Diphosphate  (cytosol)
   Genes: 334413.6.1088_6.peg

26. 5-Formethyltetrahydrofolate Cyclo-Ligase, EC 6.3.3.2
   5-formyltetrahydrofolate(2-) + ATP → ADP + 5,10-Methenyltetrahydrofolate + phosphate  (cytosol)
   Genes: g.927.peg.63

27. GTP 7, 8-8, 9-Dihydrolase, EC 3.5.4.16
   GTP + H2O → Formamidopyrimidine nucleoside triphosphate  (cytosol)
   Genes: g.927.peg.274

28. Formamidopyrimidine Nucleoside Triphosphate 7, 8-8, 9-Dihydrolase, EC 3.5.4.16
   Formamidopyrimidine nucleoside triphosphate + H2O → 2,5-Diaminopyrimidine nucleoside triphosphate + Formate + H+  (cytosol)
   Genes: g.927.peg.274

29. GTP 7, 8-8, 9-Dihydrolase, EC 3.5.4.16
   2,5-Diaminopyrimidine nucleoside triphosphate → 2,5-Diamino-6-(5-triphosphoryl-3,4-trihydroxy-2-oxopentyl)- amino-4-oxopyrimidine  (cytosol)
   Genes: g.927.peg.274

30. 2-Amino-4-Hydroxy-6- (Erythro-1, 2, 3-Trihydroxypropyl) Dihydropteridine Triphosphate 7, 8-8, 9-Dihydrolase, EC 3.5.4.16
   7,8-dihydroneopterin 3-triphosphate(4-) + H2O → 2,5-Diamino-6-(5-triphosphoryl-3,4-trihydroxy-2-oxopentyl)- amino-4-oxopyrimidine  (cytosol)
   Genes: g.927.peg.274

Genes: 334413.6.1254.peg, 334413.6.1255_22.peg, 334413.6.1256_21.peg, g.927.peg.249, g.927.peg.1253, 334413.6.472_12.peg, 334413.6.1291_11_19.peg, 334413.6.1086_7.peg, 334413.6.peg.1086, g.927.peg.4, 334413.6.peg.1087, 334413.6.1088_6.peg, 334413.6.1087.peg, g.927.peg.956, g.927.peg.292, 334413.6.peg.1291, g.927.peg.257, g.927.peg.63, g.927.peg.1534, g.927.peg.1767, g.927.peg.1821, g.927.peg.274